Respiration in Pseudomonas putida KT2440
Subsystem of Published model iJN746, a genome-scale metabolic model of Pseudomonas putida KT2440. It holds 1 reaction and 1 gene.
The model file names no subsystems; reactions are grouped by the subsystem or pathway that their identifiers have in BiGG, VMH, KEGG or MetaCyc, so a group may be only a fragment of its pathway.

1. polyphosphate kinase
   ATP + Diphosphate <=> ADP + Inorganic triphosphate  (cytosol)
   Genes: PP_5217